Vitamin B6 metabolism in Bacteroides stercoris
Subsystem of 46506.2062 (emmamglass/PATHGENN), a genome-scale metabolic model of Bacteroides stercoris. It holds 13 reactions and 8 genes.
The model file names no subsystems; reactions are grouped by the subsystem or pathway that their identifiers have in BiGG, VMH, KEGG or MetaCyc, so a group may be only a fragment of its pathway.
The model names genes by KEGG entries, such as bsa:Bacsa_0724. These are probably homologs, not this organism's own genes.

reaction | equation | compartment | EC | gene rule | PMID
2.7.1.35 (Plastidal) | Pyridoxol + ATP <-> Pyridoxine phosphate + ADP + H+ | cytosol | 2.7.1.-, 2.7.1.35 | bsa:Bacsa_0724 | -
1.4.3.5 (Plastidal) | O2 + Pyridoxine phosphate -> Pyridoxal phosphate + H2O2 | cytosol | 1.4.3.5 | bun:Bun01g_23430 | -
Rxnbwi-11.D | Pyridoxal + ATP <-> Pyridoxal phosphate + ADP + H+ | cytosol | 2.7.1.35 | bsa:Bacsa_0724 | -
2.7.1.35 (Plastidal) | PM + ATP <-> Pyridoxamine phosphate + ADP + H+ | cytosol | 2.7.1.35 | bsa:Bacsa_0724 | -
1.4.3.5 (Plastidal) | H2O + O2 + Pyridoxamine phosphate -> NH3 + Pyridoxal phosphate + H2O2 | cytosol | 1.4.3.5 | bun:Bun01g_23430 | -
4-phospho-D-erythronate:NAD+ 2-oxidoreductase | 4-Phosphoerythronate + NAD <-> 2-Oxo-3-hydroxy-4-phosphobutanoate + NADH + H+ | cytosol | 1.1.1.290 | bun:Bun01g_09740 | -
O-Phospho-4-hydroxy-L-threonine:2-oxoglutarate aminotransferase | 4-(Phosphonooxy)-threonine + 2-Oxoglutarate <-> L-Glutamate + 2-Oxo-3-hydroxy-4-phosphobutanoate | cytosol | 2.6.1.52 | bis:DXK01_018290 | -
O-Phospho-4-hydroxy-L-threonine phospho-lyase (adding water) | H2O + 4-(Phosphonooxy)-threonine -> 4-Hydroxy-L-threonine + Phosphate | cytosol | 4.2.3.1 | bhl:Bache_1166 | -
NAD-dependent threonine 4-phosphate dehydrogenase | NAD + 4-(Phosphonooxy)-threonine <-> 2-Amino-3-oxo-4-phosphonooxybutyrate + NADH + H+ | cytosol | 1.1.1.262 | bis:DXK01_011550 | -
rxn05116 | H+ + 2-Amino-3-oxo-4-phosphonooxybutyrate -> CO2 + 3-Amino-2-oxopropyl phosphate | cytosol | - | bis:DXK01_011550 | -
pyridoxine 5'-phosphate synthase | 3-Amino-2-oxopropyl phosphate + 1-deoxy-D-xylulose5-phosphate -> 2 H2O + Phosphate + H+ + Pyridoxine phosphate | cytosol | 2.6.99.2 | bcac:CGC64_06295 or tav:G4V39_10210 | -
Pyridoxine:oxygen oxidoreductase (deaminating) | O2 + Pyridoxol -> H2O2 + Pyridoxal | cytosol | 1.1.3.12, 1.4.3.5 | bun:Bun01g_23430 | -
Pyridoxamine:oxygen oxidoreductase (deaminating) | PM + H2O + O2 -> NH3 + H2O2 + Pyridoxal | cytosol | 1.4.3.5 | bun:Bun01g_23430 | -